A KEGG organism pathway
Organism: Burkholderia thailandensis E264 (Prokaryotes > Bacteria > Betaproteobacteria > Burkholderia) (part 6 of 10)
Derived from the reference map by orthology, which does not show that the pathway is active here.

Reaction sequence 87:
3) 5-Hydroxyisourate <=> 5-Hydroxy-2-oxo-4-ureido-2,5-dihydro-1H-imidazole-5-carboxylate. 5-Hydroxyisourate + H2O <=> 5-Hydroxy-2-oxo-4-ureido-2,5-dihydro-1H-imidazole-5-carboxylate (R06601, EC 3.5.2.17). Catalysed by 5-hydroxyisourate hydrolase: BTH_I2072.
4) 5-Hydroxy-2-oxo-4-ureido-2,5-dihydro-1H-imidazole-5-carboxylate <=> (S)-Allantoin. 5-Hydroxy-2-oxo-4-ureido-2,5-dihydro-1H-imidazole-5-carboxylate <=> (S)-Allantoin + CO2 (R06604, EC 4.1.1.97). Catalysed by 2-oxo-4-hydroxy-4-carboxy-5-ureidoimidazoline decarboxylase: BTH_I2068.
5) (S)-Allantoin <=> Allantoate. (S)-Allantoin + H2O <=> Allantoate (R02425, EC 3.5.2.5). Catalysed by allantoinase: BTH_I2067.
6) Allantoate <=> Urea. Allantoate + H2O <=> (S)-Ureidoglycolate + Urea (R02422, EC 3.5.3.4). Catalysed by allantoicase: BTH_I1204, BTH_I2069.

Reaction sequence 88 (genes listed for only part of it):
1) Acetyl-CoA <=> Acetoacetyl-CoA. Reaction R00238 (BTH_I0061, BTH_I0344, BTH_I2144, BTH_I2256, BTH_I2261, BTH_I0566), as in step 28 of reaction sequence 2.
2) Acetoacetyl-CoA + Acetyl-CoA <=> (S)-3-Hydroxy-3-methylglutaryl-CoA. Reaction R01978. No gene is listed for this step.
3) (S)-3-Hydroxy-3-methylglutaryl-CoA <=> Acetoacetate + Acetyl-CoA. Reaction R01360 (BTH_I0313), as in step 8 of reaction sequence 12.
4) Acetoacetate <=> (R)-3-Hydroxybutanoate. (R)-3-Hydroxybutanoate + NAD+ <=> Acetoacetate + NADH + H+ (R01361, EC 1.1.1.30). Catalysed by 3-hydroxybutyrate dehydrogenase: BTH_II0019, BTH_II2038.
5) From the product of step 3: Acetoacetate <=> Acetone. Acetoacetate <=> Acetone + CO2 (R01366, EC 4.1.1.4). Catalysed by acetoacetate decarboxylase: BTH_II0020.

Reaction sequence 89 (genes listed for only part of it):
1) D-Glucose 1-phosphate <=> CDP-glucose. CTP + D-Glucose 1-phosphate <=> Diphosphate + CDP-glucose (R00956, EC 2.7.7.33). Catalysed by glucose-1-phosphate cytidylyltransferase: rfbF (BTH_II1984).
2) CDP-glucose <=> CDP-4-dehydro-6-deoxy-D-glucose. CDP-glucose <=> CDP-4-dehydro-6-deoxy-D-glucose + H2O (R02426, EC 4.2.1.45). Catalysed by CDP-glucose 4,6-dehydratase: rfbG (BTH_II1983).
3) CDP-4-dehydro-6-deoxy-D-glucose <=> CDP-4-dehydro-3,6-dideoxy-D-glucose. CDP-4-dehydro-3,6-dideoxy-D-glucose + NAD+ + H2O <=> CDP-4-dehydro-6-deoxy-D-glucose + NADH + H+ (R03391, EC 1.17.1.1). Catalysed by CDP-4-dehydro-6-deoxyglucose reductase, E3: BTH_I0792; CDP-4-dehydro-6-deoxyglucose reductase, E1: rfbH (BTH_II1982). Alternatively: CDP-4-dehydro-3,6-dideoxy-D-glucose + NADP+ + H2O <=> CDP-4-dehydro-6-deoxy-D-glucose + NADPH + H+ (R03392, EC 1.17.1.1). Catalysed by CDP-4-dehydro-6-deoxyglucose reductase, E3: BTH_I0792; CDP-4-dehydro-6-deoxyglucose reductase, E1: rfbH.
4) CDP-4-dehydro-3,6-dideoxy-D-glucose <=> CDP-3,6-dideoxy-D-glucose. Reaction R04265. No gene is listed for this step.
5) CDP-3,6-dideoxy-D-glucose <=> CDP-3,6-dideoxy-D-mannose. Reaction R04266. No gene is listed for this step.

Reaction sequence 90 (genes listed for only part of it):
1) L-Glutamate <=> 4-Aminobutanoate. Reaction R00261. No gene is listed for this step.
2) 4-Aminobutanoate <=> Succinate semialdehyde. 4-Aminobutanoate + 2-Oxoglutarate <=> Succinate semialdehyde + L-Glutamate (R01648, EC 2.6.1.19). Catalysed by 4-aminobutyrate aminotransferase: gabT (BTH_II2119).
3) Succinate semialdehyde <=> Succinate. Succinate semialdehyde + NAD+ + H2O <=> Succinate + NADH + H+ (R00713, EC 1.2.1.16). Catalysed by succinate-semialdehyde dehydrogenase / glutarate-semialdehyde dehydrogenase: BTH_II2120. Alternatively: Succinate semialdehyde + NADP+ + H2O <=> Succinate + NADPH + H+ (R00714, EC 1.2.1.16, 1.2.1.79). Catalysed by succinate-semialdehyde dehydrogenase / glutarate-semialdehyde dehydrogenase: BTH_II2120.

Reaction sequence 91 (genes listed for only part of it):
1) L-Methionine <=> S-Adenosyl-L-methionine. Orthophosphate + Diphosphate + S-Adenosyl-L-methionine <=> ATP + L-Methionine + H2O (R00177, EC 2.5.1.6). Catalysed by S-adenosylmethionine synthetase: metK (BTH_I0174).
2) S-Adenosyl-L-methionine <=> S-Adenosyl-L-homocysteine. S-Adenosyl-L-methionine + DNA cytosine <=> S-Adenosyl-L-homocysteine + 5-Methylcytosine in DNA (R04858, EC 2.1.1.37). Catalysed by DNA (cytosine-5)-methyltransferase 1: BTH_II1364.
3) S-Adenosyl-L-homocysteine <=> L-Homocysteine. S-Adenosyl-L-homocysteine + H2O <=> Adenosine + L-Homocysteine (R00192, EC 3.13.2.1). Catalysed by adenosylhomocysteinase: ahcY (BTH_I3165).
4) L-Serine + L-Homocysteine <=> L-Cystathionine. Reaction R01290. No gene is listed for this step.

Reaction sequence 92 (genes listed for only part of it):
1) L-Arginine <=> Agmatine. L-Arginine <=> Agmatine + CO2 (R00566, EC 4.1.1.19). Catalysed by arginine decarboxylase: BTH_I0861.
2) Agmatine <=> Putrescine. Agmatine + H2O <=> Putrescine + Urea (R01157, EC 3.5.3.11). Catalysed by agmatinase: BTH_II1941.
3) New starting compound: S-Adenosyl-L-methionine <=> S-Adenosylmethioninamine. Reaction R00178. No gene is listed for this step.
4) S-Adenosylmethioninamine + Putrescine <=> Spermidine. S-Adenosylmethioninamine + Putrescine <=> 5'-Methylthioadenosine + Spermidine (R01920, EC 2.5.1.16). Catalysed by spermidine synthase: BTH_I1194, BTH_II1257.

Reaction sequence 93 (genes listed for only part of it):
1) Putrescine <=> gamma-L-Glutamylputrescine. Reaction R07414. No gene is listed for this step.
2) gamma-L-Glutamylputrescine <=> gamma-Glutamyl-gamma-aminobutyraldehyde. gamma-L-Glutamylputrescine + H2O + Oxygen <=> gamma-Glutamyl-gamma-aminobutyraldehyde + Ammonia + Hydrogen peroxide (R07415, EC 1.4.3.-). Catalysed by gamma-glutamylputrescine oxidase: BTH_II0892, BTH_II1954.
3) gamma-Glutamyl-gamma-aminobutyraldehyde <=> 4-(L-gamma-Glutamylamino)butanoate. gamma-Glutamyl-gamma-aminobutyraldehyde + NAD+ + H2O <=> 4-(L-gamma-Glutamylamino)butanoate + NADH + H+ (R07417, EC 1.2.1.99). Catalysed by 4-(gamma-glutamylamino)butanal dehydrogenase: BTH_II1942. Alternatively: gamma-Glutamyl-gamma-aminobutyraldehyde + NADP+ + H2O <=> 4-(L-gamma-Glutamylamino)butanoate + NADPH + H+ (R07418, EC 1.2.1.99). Catalysed by 4-(gamma-glutamylamino)butanal dehydrogenase: BTH_II1942.
4) 4-(L-gamma-Glutamylamino)butanoate <=> 4-Aminobutanoate. Reaction R07419. No gene is listed for this step.

Reaction sequence 94 (genes listed for only part of it):
1) Tetrahydrofolate <=> 5,10-Methylenetetrahydrofolate. Reaction R00945 (BTH_I1379, glyA), as in step 4 of reaction sequence 22.
2) 5,10-Methylenetetrahydrofolate <=> 5,10-Methenyltetrahydrofolate. 5,10-Methylenetetrahydrofolate + NADP+ <=> 5,10-Methenyltetrahydrofolate + NADPH (R01220, EC 1.5.1.5). Catalysed by methylenetetrahydrofolate dehydrogenase (NADP+) / methenyltetrahydrofolate cyclohydrolase: BTH_I1861.
3) 5,10-Methenyltetrahydrofolate <=> 10-Formyltetrahydrofolate. 5,10-Methenyltetrahydrofolate + H2O <=> 10-Formyltetrahydrofolate + H+ (R01655, EC 3.5.4.9). Catalysed by methylenetetrahydrofolate dehydrogenase (NADP+) / methenyltetrahydrofolate cyclohydrolase: BTH_I1861.
4) 10-Formyltetrahydrofolate <=> Tetrahydrofolate. Reaction R00943. No gene is listed for this step.

Reaction sequence 95 (genes listed for only part of it):
1) Pyruvate <=> (R)-2-Methylmalate. Reaction R07399. No gene is listed for this step.
2) (R)-2-Methylmalate <=> 2-Methylmaleate. (R)-2-Methylmalate <=> 2-Methylmaleate + H2O (R03896, EC 4.2.1.35). Catalysed by 3-isopropylmalate/(R)-2-methylmalate dehydratase large subunit: leuC; 3-isopropylmalate/(R)-2-methylmalate dehydratase small subunit: leuD.
3) 2-Methylmaleate <=> D-erythro-3-Methylmalate. 2-Methylmaleate + H2O <=> D-erythro-3-Methylmalate (R03898, EC 4.2.1.35). Catalysed by 3-isopropylmalate/(R)-2-methylmalate dehydratase large subunit: leuC; 3-isopropylmalate/(R)-2-methylmalate dehydratase small subunit: leuD.
4) D-erythro-3-Methylmalate <=> 2-Oxobutanoate. 2-Oxobutanoate + CO2 + NADH + H+ <=> D-erythro-3-Methylmalate + NAD+ (R00994, EC 1.1.1.85). Catalysed by 3-isopropylmalate dehydrogenase: leuB.

Reaction sequence 96 (genes listed for only part of it):
1) UDP-glucose <=> UDP-glucuronate. UDP-glucose + H2O + 2 NAD+ <=> UDP-glucuronate + 2 NADH + 2 H+ (R00286, EC 1.1.1.22). Catalysed by UDPglucose 6-dehydrogenase: BTH_I1642, BTH_II0544.
2) UDP-glucuronate <=> UDP-L-Ara4O. Reaction R07658. No gene is listed for this step.
3) UDP-L-Ara4O <=> UDP-L-Ara4N. Reaction R07659. No gene is listed for this step.
4) UDP-L-Ara4N <=> UDP-L-Ara4FN. Reaction R07660. No gene is listed for this step.
5) UDP-L-Ara4FN <=> Undecaprenyl phosphate alpha-L-Ara4FN. UDP-L-Ara4FN + di-trans,poly-cis-Undecaprenyl phosphate <=> Undecaprenyl phosphate alpha-L-Ara4FN + UDP (R07661, EC 2.4.2.53). Catalysed by undecaprenyl-phosphate 4-deoxy-4-formamido-L-arabinose transferase: BTH_I2192.
6) Undecaprenyl phosphate alpha-L-Ara4FN <=> Undecaprenyl phosphate alpha-L-Ara4N. Undecaprenyl phosphate alpha-L-Ara4FN + H2O <=> Undecaprenyl phosphate alpha-L-Ara4N + Formate (R07662, EC 3.5.1.-). Catalysed by undecaprenyl phosphate-alpha-L-ara4FN deformylase: BTH_I2189.

Reaction sequence 97 (genes listed for only part of it):
1) Dimethylallyl diphosphate + Isopentenyl diphosphate <=> Geranyl diphosphate. Dimethylallyl diphosphate + Isopentenyl diphosphate <=> Diphosphate + Geranyl diphosphate (R01658, EC 2.5.1.1). Catalysed by farnesyl diphosphate synthase: BTH_II0613.
2) Geranyl diphosphate + Isopentenyl diphosphate <=> trans,trans-Farnesyl diphosphate. Geranyl diphosphate + Isopentenyl diphosphate <=> Diphosphate + trans,trans-Farnesyl diphosphate (R02003, EC 2.5.1.10). Catalysed by farnesyl diphosphate synthase: BTH_II0613.
3) trans,trans-Farnesyl diphosphate + Isopentenyl diphosphate <=> Geranylgeranyl diphosphate. Reaction R02061. No gene is listed for this step.

Reaction sequence 98 (genes listed for only part of it):
1) D-Galactose <=> alpha-D-Galactose (R10619, EC 5.1.3.3). Catalysed by aldose 1-epimerase: BTH_I1183, BTH_I2336.
2) alpha-D-Galactose <=> alpha-D-Galactose 1-phosphate. Reaction R01092. No gene is listed for this step.
3) alpha-D-Galactose 1-phosphate + UDP-glucose <=> UDP-alpha-D-galactose + D-Glucose 1-phosphate. Reaction R00955. No gene is listed for this step.
4) UDP-alpha-D-galactose <=> UDP-glucose. UDP-glucose <=> UDP-alpha-D-galactose (R00291, EC 5.1.3.2). Catalysed by UDP-glucose 4-epimerase: galE (BTH_I1485).

Reaction sequence 99:
1) Starch <=> D-Glucose 1-phosphate. Starch + Orthophosphate <=> Amylose + D-Glucose 1-phosphate (R02111, EC 2.4.1.1). Catalysed by glycogen phosphorylase: BTH_II0941; glycogen debranching enzyme: BTH_II0938.
2) D-Glucose 1-phosphate <=> D-Glucose 6-phosphate (R08639, EC 5.4.2.2). Catalysed by phosphomannomutase / phosphoglucomutase: BTH_I1489.

Reaction sequence 100 (genes listed for only part of it):
1) Sedoheptulose 7-phosphate <=> D-glycero-alpha-D-manno-Heptose 7-phosphate (R09769, EC 5.3.1.28). Catalysed by D-sedoheptulose 7-phosphate isomerase: gmhA.
2) D-glycero-alpha-D-manno-Heptose 7-phosphate <=> D-glycero-alpha-D-manno-Heptose 1,7-bisphosphate. Reaction R09770. No gene is listed for this step.
3) D-glycero-alpha-D-manno-Heptose 1,7-bisphosphate <=> D-glycero-alpha-D-manno-Heptose 1-phosphate. D-glycero-alpha-D-manno-Heptose 1,7-bisphosphate + H2O <=> D-glycero-alpha-D-manno-Heptose 1-phosphate + Orthophosphate (R09771, EC 3.1.3.83). Catalysed by D-glycero-D-manno-heptose 1,7-bisphosphate phosphatase: BTH_I0583.
4) D-glycero-alpha-D-manno-Heptose 1-phosphate <=> GDP-D-glycero-alpha-D-manno-heptose. Reaction R09772. No gene is listed for this step.

Reaction sequence 101 (genes listed for only part of it):
1) S,S-Dimethyl-beta-propiothetin <=> 3-(Methylthio)propanoate. Reaction R10333. No gene is listed for this step.
2) 3-(Methylthio)propanoate <=> 3-(Methylthio)propanoyl-CoA. ATP + 3-(Methylthio)propanoate + CoA <=> AMP + Diphosphate + 3-(Methylthio)propanoyl-CoA (R10820, EC 6.2.1.44). Catalysed by 3-(methylthio)propionyl---CoA ligase: BTH_I2141, BTH_II1686.
3) 3-(Methylthio)propanoyl-CoA <=> 3-(Methylthio)acryloyl-CoA. 3-(Methylthio)propanoyl-CoA + Acceptor <=> 3-(Methylthio)acryloyl-CoA + Reduced acceptor (R11130, EC 1.3.99.41). Catalysed by 3-(methylsulfanyl)propanoyl-CoA dehydrogenase: BTH_I0564, BTH_I1655.
4) 3-(Methylthio)acryloyl-CoA <=> Methanethiol + Acetaldehyde. Reaction R10936. No gene is listed for this step.

Further reactions:
* (25R)-3alpha,7alpha,12alpha-Trihydroxy-5beta-cholestan-26-oyl-CoA <=> (25S)-3alpha,7alpha,12alpha-Trihydroxy-5beta-cholestan-26-oyl-CoA (R08734, EC 5.1.99.4). Catalysed by alpha-methylacyl-CoA racemase: BTH_I0064.
* (25R)-3alpha,7alpha-Dihydroxy-5beta-cholestanoyl-CoA <=> (25S)-3alpha,7alpha-Dihydroxy-5beta-cholestanoyl-CoA (R08739, EC 5.1.99.4). Catalysed by alpha-methylacyl-CoA racemase: BTH_I0064.
* 3-Oxopropanoate <=> 3-Hydroxypropanoate. 3-Hydroxypropanoate + NADP+ <=> 3-Oxopropanoate + NADPH + H+ (R09289, EC 1.1.1.-). Catalysed by 3-hydroxypropanoate dehydrogenase: BTH_II1507; 3-hydroxy acid dehydrogenase / malonic semialdehyde reductase: BTH_I1378.
* 3-Hydroxypropionyl-CoA <=> Propenoyl-CoA. 3-Hydroxypropionyl-CoA <=> Propenoyl-CoA + H2O (R03045, EC 4.2.1.17). Catalysed by enoyl-CoA hydratase: BTH_I2899; 3-hydroxyacyl-CoA dehydrogenase / enoyl-CoA hydratase / 3-hydroxybutyryl-CoA epimerase: BTH_I0062.
* trans,trans-Farnesyl diphosphate <=> Presqualene diphosphate. 2 trans,trans-Farnesyl diphosphate <=> Diphosphate + Presqualene diphosphate (R00702, EC 2.5.1.21). Catalysed by farnesyl-diphosphate farnesyltransferase: BTH_II2156.
* Presqualene diphosphate <=> Squalene. Presqualene diphosphate + NADPH + H+ <=> Diphosphate + Squalene + NADP+ (R02872, EC 2.5.1.21). Catalysed by farnesyl-diphosphate farnesyltransferase: BTH_II2156.
* 2-Hydroxymuconate <=> gamma-Oxalocrotonate (R03966, EC 5.3.2.6). Catalysed by 4-oxalocrotonate tautomerase: BTH_II0325, BTH_II0588, BTH_II2114.
* 4-Hydroxy-2-oxopentanoate <=> Pyruvate + Acetaldehyde. Acetaldehyde + Pyruvate <=> 4-Hydroxy-2-oxopentanoate (R00750, EC 4.1.3.39). Catalysed by 4-hydroxy 2-oxovalerate aldolase: mhpE (BTH_II0570).
* Acetaldehyde <=> Acetyl-CoA. Acetaldehyde + CoA + NAD+ <=> Acetyl-CoA + NADH + H+ (R00228, EC 1.2.1.10). Catalysed by acetaldehyde dehydrogenase: mhpF (BTH_II0569).
* 2-Hydroxy-5-methyl-cis,cis-muconate <=> 2-Oxo-5-methyl-cis-muconate (R05389, EC 5.3.2.6). Catalysed by 4-oxalocrotonate tautomerase: BTH_II0325, BTH_II0588, BTH_II2114.
* 3-Oxo-OPC8-CoA <=> OPC6-CoA. OPC6-CoA + Acetyl-CoA <=> CoA + 3-Oxo-OPC8-CoA (R07891, EC 2.3.1.16). Catalysed by acetyl-CoA acyltransferase: BTH_I2144, BTH_I0566.
* 3-Oxo-OPC6-CoA <=> OPC4-CoA. OPC4-CoA + Acetyl-CoA <=> CoA + 3-Oxo-OPC6-CoA (R07895, EC 2.3.1.16). Catalysed by acetyl-CoA acyltransferase: BTH_I2144, BTH_I0566.
* 3-Oxo-OPC4-CoA <=> (+)-7-Isojasmonic acid CoA. (+)-7-Isojasmonic acid CoA + Acetyl-CoA <=> CoA + 3-Oxo-OPC4-CoA (R07899, EC 2.3.1.16). Catalysed by acetyl-CoA acyltransferase: BTH_I2144, BTH_I0566.
* Acetoacetyl-CoA <=> (R)-3-Hydroxybutanoyl-CoA. (R)-3-Hydroxybutanoyl-CoA + NADP+ <=> Acetoacetyl-CoA + NADPH + H+ (R01977, EC 1.1.1.36). Catalysed by acetoacetyl-CoA reductase: BTH_I2257, BTH_II0461.
* 2-Oxoglutarate <=> L-Glutamate. L-Glutamate + NADP+ + H2O <=> 2-Oxoglutarate + Ammonia + NADPH + H+ (R00248, EC 1.4.1.13, 1.4.1.3). Catalysed by glutamate dehydrogenase (NAD(P)+): BTH_I1224; glutamate synthase (NADPH) large chain: BTH_I3014; glutamate synthase (NADPH) small chain: BTH_I3013.
* D-Erythrose 4-phosphate + Glycerone phosphate <=> Sedoheptulose 1,7-bisphosphate. Sedoheptulose 1,7-bisphosphate <=> Glycerone phosphate + D-Erythrose 4-phosphate (R01829, EC 4.1.2.13). Catalysed by fructose-bisphosphate aldolase, class II: fba.
* 5'-Methylthioadenosine <=> 5-Methylthio-D-ribose. 5'-Methylthioadenosine + H2O <=> Adenine + 5-Methylthio-D-ribose (R01401, EC 3.2.2.9). Catalysed by adenosylhomocysteine nucleosidase: BTH_I2631.
* 5'-Methylthioadenosine <=> S-Methyl-5-thio-D-ribose 1-phosphate. 5'-Methylthioadenosine + Orthophosphate <=> Adenine + S-Methyl-5-thio-D-ribose 1-phosphate (R01402, EC 2.4.2.28). Catalysed by purine-nucleoside/S-methyl-5'-thioadenosine phosphorylase / adenosine deaminase: BTH_I2254.
* 4-Methylthio-2-oxobutanoic acid <=> L-Methionine. 4-Methylthio-2-oxobutanoic acid + L-Glutamate <=> L-Methionine + 2-Oxoglutarate (R07396, EC 2.6.1.57). Catalysed by aromatic-amino-acid transaminase: BTH_II1593, BTH_II2037, BTH_II2280.
* Geranylgeranyl diphosphate <=> Prephytoene diphosphate. 2 Geranylgeranyl diphosphate <=> Diphosphate + Prephytoene diphosphate (R02065, EC 2.5.1.32). Catalysed by 15-cis-phytoene synthase: BTH_I2098.
* Prephytoene diphosphate <=> 15-cis-Phytoene. Prephytoene diphosphate <=> Diphosphate + 15-cis-Phytoene (R04218, EC 2.5.1.32). Catalysed by 15-cis-phytoene synthase: BTH_I2098.
* trans-Anhydromevalonate 5-phosphate <=> Isopentenyl phosphate. trans-Anhydromevalonate 5-phosphate <=> Isopentenyl phosphate + CO2 (R12895, EC 4.1.1.126). Catalysed by flavin prenyltransferase: BTH_I2933.
* 5-Oxopentanoate <=> Glutarate. 5-Oxopentanoate + NAD+ + H2O <=> Glutarate + NADH + H+ (R02401, EC 1.2.1.20). Catalysed by succinate-semialdehyde dehydrogenase / glutarate-semialdehyde dehydrogenase: BTH_II2120.
* Glutarate <=> Glutaryl-CoA. Glutarate + Succinyl-CoA <=> Glutaryl-CoA + Succinate (R13035, EC 2.8.3.-). Catalysed by glutaryl-CoA transferase: BTH_I2662.
* Glutaryl-CoA <=> Crotonoyl-CoA. Glutaryl-CoA + Electron-transferring flavoprotein <=> Crotonoyl-CoA + Reduced electron-transferring flavoprotein + CO2 (R02488, EC 1.3.8.6). Catalysed by glutaryl-CoA dehydrogenase: BTH_I1390.
* Chorismate <=> Isochorismate (R01717, EC 5.4.4.2). Catalysed by salicylate biosynthesis isochorismate synthase: BTH_II1833.
* L-Lysine <=> D-Lysine (R00460, EC 5.1.1.10). Catalysed by amino-acid racemase: BTH_II1157.
* D-Lysine <=> 6-Amino-2-oxohexanoate (R13034). Catalysed by D-lysine oxidase: BTH_II1840.
* Delta1-Piperideine-2-carboxylate <=> L-Pipecolate. L-Pipecolate + NADP+ <=> Delta1-Piperideine-2-carboxylate + NADPH + H+ (R02203, EC 1.5.1.1, 1.5.1.21). Catalysed by delta1-piperideine-2-carboxylate reductase: BTH_II2071; 1-piperideine-2-carboxylate/1-pyrroline-2-carboxylate reductase [NAD(P)H]: BTH_II1457.
* L-2-Aminoadipate 6-semialdehyde <=> L-2-Aminoadipate (R13037). Catalysed by L-aminoadipate-semialdehyde dehydrogenase: BTH_II0898.
* L-2-Aminoadipate <=> 2-Oxoadipate. L-2-Aminoadipate + 2-Oxoglutarate <=> 2-Oxoadipate + L-Glutamate (R01939, EC 2.6.1.39). Catalysed by 2-aminoadipate transaminase: BTH_I0951, BTH_II0896.
* Hydroxypyruvate <=> D-Glycerate. D-Glycerate + NAD+ <=> Hydroxypyruvate + NADH + H+ (R01388, EC 1.1.1.81). Catalysed by glyoxylate/hydroxypyruvate/2-ketogluconate reductase: BTH_I1700, tkrA (BTH_I2298); glyoxylate/hydroxypyruvate reductase: BTH_I0314.
* D-Glycerate <=> 2-Phospho-D-glycerate. D-Glycerate + ATP <=> 2-Phospho-D-glycerate + ADP (R08572, EC 2.7.1.165). Catalysed by glycerate 2-kinase: BTH_I2117, BTH_II0201.
* 2-Phosphoglycolate <=> Glycolate. 2-Phosphoglycolate + H2O <=> Glycolate + Orthophosphate (R01334, EC 3.1.3.18). Catalysed by phosphoglycolate phosphatase: BTH_I1709, gph-2 (BTH_I2908), BTH_II1098.
* Glycolate + Oxygen <=> Glyoxylate + Hydrogen peroxide (R00475, EC 1.1.3.15). Catalysed by glycolate dehydrogenase FAD-linked subunit: BTH_I1291; glycolate dehydrogenase FAD-binding subunit: BTH_I1290; glycolate dehydrogenase iron-sulfur subunit: BTH_I1289.
* Glyoxylate + L-Glutamate <=> 2-Oxoglutarate + Glycine. Glycine + 2-Oxoglutarate <=> Glyoxylate + L-Glutamate (R00372, EC 2.6.1.-). Catalysed by 2-aminoadipate transaminase: BTH_I0951, BTH_II0896.
* Glyoxylate <=> Glycine. L-Alanine + Glyoxylate <=> Pyruvate + Glycine (R00369, EC 2.6.1.-). Catalysed by 2-aminoadipate transaminase: BTH_I0951, BTH_II0896.
* Hydroxypyruvate <=> D-Glycerate. D-Glycerate + NADP+ <=> Hydroxypyruvate + NADPH + H+ (R01392, EC 1.1.1.79, 1.1.1.81). Catalysed by glyoxylate/hydroxypyruvate/2-ketogluconate reductase: BTH_I1700, tkrA; glyoxylate/hydroxypyruvate reductase: BTH_I0314.
* D-Ribulose 1-phosphate <=> Glycerone phosphate. D-Ribulose 1-phosphate <=> Glycerone phosphate + Glycolaldehyde (R12696, EC 4.1.2.17). Catalysed by L-fuculose-phosphate aldolase: BTH_I0804.
* Demethylmenaquinol <=> Menaquinol. Demethylmenaquinol + S-Adenosyl-L-methionine <=> Menaquinol + S-Adenosyl-L-homocysteine (R09736, EC 2.1.1.163). Catalysed by demethylmenaquinone methyltransferase / 2-methoxy-6-polyprenyl-1,4-benzoquinol methylase: BTH_I0553.
* Xylitol <=> D-Xylulose. Xylitol + NAD+ <=> D-Xylulose + NADH + H+ (R01896, EC 1.1.1.9). Catalysed by D-xylulose reductase: BTH_II1176.
* D-Xylulose <=> D-Xylulose 5-phosphate. ATP + D-Xylulose <=> ADP + D-Xylulose 5-phosphate (R01639, EC 2.7.1.17). Catalysed by xylulokinase: BTH_I0684, xylB-1 (BTH_I0702), BTH_II0307, xylB-2 (BTH_II1173).
* trans-Cinnamate <=> cis-3-(3-Carboxyethenyl)-3,5-cyclohexadiene-1,2-diol. trans-Cinnamate + Oxygen + NADH + H+ <=> cis-3-(3-Carboxyethenyl)-3,5-cyclohexadiene-1,2-diol + NAD+ (R06783, EC 1.14.12.19). Catalysed by 3-phenylpropionate/trans-cinnamate dioxygenase ferredoxin reductase component: BTH_II1491; 3-phenylpropionate/trans-cinnamate dioxygenase ferredoxin component: BTH_II1503.
* trans-3-Hydroxycinnamate <=> trans-2,3-Dihydroxycinnamate. trans-3-Hydroxycinnamate + Oxygen + NADH + H+ <=> trans-2,3-Dihydroxycinnamate + H2O + NAD+ (R06787, EC 1.14.13.127). Catalysed by 3-(3-hydroxy-phenyl)propionate hydroxylase: BTH_I1395.
* p-Tolualdehyde <=> Toluate. p-Tolualdehyde + NADP+ + H2O <=> Toluate + NADPH + H+ (R05289, EC 1.2.1.28). Catalysed by benzaldehyde dehydrogenase (NAD): BTH_I0706.
* 2-Methylbenzaldehyde <=> o-Toluate. 2-Methylbenzaldehyde + NADP+ + H2O <=> o-Toluate + NADPH + H+ (R05663, EC 1.2.1.28). Catalysed by benzaldehyde dehydrogenase (NAD): BTH_I0706.
* 3-Methylbenzaldehyde <=> m-Methylbenzoate. 3-Methylbenzaldehyde + NADP+ + H2O <=> m-Methylbenzoate + NADPH + H+ (R05664, EC 1.2.1.28). Catalysed by benzaldehyde dehydrogenase (NAD): BTH_I0706.
* 3,4-Dihydroxy-L-phenylalanine <=> 4,5-seco-Dopa. 3,4-Dihydroxy-L-phenylalanine + Oxygen <=> 4,5-seco-Dopa (R08836, EC 1.13.11.-). Catalysed by 4,5-DOPA dioxygenase extradiol: BTH_I2934.
* Coproporphyrin III <=> Fe-coproporphyrin III. Fe-coproporphyrin III + 2 H+ <=> Coproporphyrin III + Fe2+ (R11329, EC 4.99.1.9). Catalysed by protoporphyrin/coproporphyrin ferrochelatase: hemH.
* Pyruvate <=> L-Alanine. L-Alanine + 2-Oxoglutarate <=> Pyruvate + L-Glutamate (R00258, EC 2.6.1.2). Catalysed by alanine-synthesizing transaminase: BTH_I2197.
* N-Acetyl-L-citrulline <=> L-Citrulline. N-Acetyl-L-citrulline + H2O <=> Acetate + L-Citrulline (R09107, EC 3.5.1.16). Catalysed by acetylornithine deacetylase: BTH_I2086.
* Anthraniloyl-CoA <=> 2-Methylquinolin-4-ol. Anthraniloyl-CoA + 2 Malonyl-CoA <=> 2-Methylquinolin-4-ol + 3 CO2 + 3 CoA (R12049, EC 2.3.1.-). Catalysed by acyl carrier protein: acpP (BTH_I1720), BTH_II0846.
* Indoleglycerol phosphate <=> Indole. Indoleglycerol phosphate <=> Indole + D-Glyceraldehyde 3-phosphate (R02340, EC 4.2.1.20). Catalysed by tryptophan synthase alpha chain: trpA; tryptophan synthase beta chain: trpB.
* Acetate <=> Acetyl-CoA. ATP + Acetate + CoA <=> AMP + Diphosphate + Acetyl-CoA (R00235, EC 6.2.1.1). Catalysed by acetyl-CoA synthetase: BTH_I2753, BTH_II0927, BTH_II1802, acsA (BTH_II2017).
* 5,10-Methylenetetrahydrofolate <=> 5-Methyltetrahydrofolate. 5-Methyltetrahydrofolate + NAD+ <=> 5,10-Methylenetetrahydrofolate + NADH + H+ (R07168, EC 1.5.1.54). Catalysed by methylenetetrahydrofolate reductase (NADH): metF (BTH_I3163).
* L-4-Hydroxyphenylglycine + L-Arginine + L-Serine <=> Nocardicin G. 5 ATP + 3 L-4-Hydroxyphenylglycine + L-Arginine + L-Serine + H2O <=> 5 AMP + 5 Diphosphate + Nocardicin G + L-4-Hydroxyphenylglycyl-L-arginine (R10880). Catalysed by MbtH protein: BTH_I2426.
* 2-Dehydro-3-deoxy-D-gluconate <=> 2-Dehydro-3-deoxy-6-phospho-D-gluconate. ATP + 2-Dehydro-3-deoxy-D-gluconate <=> ADP + 2-Dehydro-3-deoxy-6-phospho-D-gluconate (R01541, EC 2.7.1.45). Catalysed by 2-dehydro-3-deoxygluconokinase: BTH_I2260, BTH_I2296.
* 5-Aminopentanal <=> 5-Aminopentanoate. 5-Aminopentanal + NAD+ + H2O <=> 5-Aminopentanoate + NADH + H+ (R12215, EC 1.2.1.19). Catalysed by aminobutyraldehyde dehydrogenase: BTH_II2092.
* Phosphoenolpyruvate <=> 3-Phosphonopyruvate (R00661, EC 5.4.2.9). Catalysed by phosphoenolpyruvate phosphomutase: BTH_II1908.
* 3-Phosphonopyruvate <=> Phosphonoacetaldehyde. 3-Phosphonopyruvate <=> Phosphonoacetaldehyde + CO2 (R04053, EC 4.1.1.82). Catalysed by phosphonopyruvate decarboxylase: BTH_II1909.
* Thiamin monophosphate <=> Thiamine. Thiamin monophosphate + H2O <=> Thiamine + Orthophosphate (R02135, EC 3.1.3.1, 3.1.3.100). Catalysed by alkaline phosphatase: BTH_I0332, BTH_I0333; ribosome biogenesis GTPase / thiamine phosphate phosphatase: BTH_I1668.
* 2-trans,6-trans-Farnesal <=> Farnesoic acid. 2-trans,6-trans-Farnesal + NAD+ + H2O <=> Farnesoic acid + NADH + H+ (R08146, EC 1.2.1.3). Catalysed by aldehyde dehydrogenase (NAD+): BTH_I0877, BTH_I2271.
* 3-Ureidopropionate <=> beta-Alanine. 3-Ureidopropionate + H2O <=> beta-Alanine + CO2 + Ammonia (R00905, EC 3.5.1.6). Catalysed by beta-ureidopropionase / N-carbamoyl-L-amino-acid hydrolase: BTH_II1546.
* (R)-3-Ureidoisobutyrate <=> (R)-3-Amino-2-methylpropanoate. (R)-3-Ureidoisobutyrate + H2O <=> (R)-3-Amino-2-methylpropanoate + CO2 + Ammonia (R04666, EC 3.5.1.6). Catalysed by beta-ureidopropionase / N-carbamoyl-L-amino-acid hydrolase: BTH_II1546.
* L-Threonine <=> 2-Oxobutanoate. L-Threonine <=> 2-Oxobutanoate + Ammonia (R00996, EC 4.3.1.19). Catalysed by threonine dehydratase: ilvA-1, BTH_I2085, ilvA-2.
* (Gal)1 (GlcNAc)2 (S)1 <=> (Gal)1 (GlcNAc)1 (S)1. G13074 + H2O <=> G01391 + N-Acetyl-D-glucosamine (R07809, EC 3.2.1.52). Catalysed by hexosaminidase: BTH_I0451.
* (Gal)1 (GlcNAc)2 (S)2 <=> (Gal)1 (GlcNAc)1 (S)1. G13073 + H2O <=> G01391 + N-Acetyl-D-glucosamine 6-sulfate (R07810, EC 3.2.1.52). Catalysed by hexosaminidase: BTH_I0451.
* S-Adenosyl-L-homocysteine <=> S-Ribosyl-L-homocysteine. S-Adenosyl-L-homocysteine + H2O <=> S-Ribosyl-L-homocysteine + Adenine (R00194, EC 3.2.2.9). Catalysed by adenosylhomocysteine nucleosidase: BTH_I2631.
* 7,8-Dihydroneopterin 3'-triphosphate <=> 6-Pyruvoyltetrahydropterin. 7,8-Dihydroneopterin 3'-triphosphate <=> 6-Pyruvoyltetrahydropterin + Triphosphate (R04286, EC 4.2.3.12). Catalysed by 6-pyruvoyltetrahydropterin/6-carboxytetrahydropterin synthase: BTH_I0139.
* L-Serine <=> O-Acetyl-L-serine. L-Serine + Acetyl-CoA <=> O-Acetyl-L-serine + CoA (R00586, EC 2.3.1.30). Catalysed by serine O-acetyltransferase: BTH_I1936, BTH_II0041.
* Ammonia <=> L-Glutamine. ATP + L-Glutamate + Ammonia <=> ADP + Orthophosphate + L-Glutamine (R00253, EC 6.3.1.2). Catalysed by glutamine synthetase: BTH_I1828, glnA (BTH_I1844), BTH_II1946.
* (2R)-3-Sulfolactate <=> 3-Sulfopyruvate. (2R)-3-Sulfolactate + NAD+ <=> 3-Sulfopyruvate + NADH + H+ (R07136, EC 1.1.1.37). Catalysed by malate dehydrogenase: BTH_II0658, BTH_II1617.
* 3-Oxopropanoate <=> Acetyl-CoA. 3-Oxopropanoate + CoA + NAD+ <=> Acetyl-CoA + CO2 + NADH + H+ (R00705, EC 1.2.1.18, 1.2.1.27). Catalysed by malonate-semialdehyde dehydrogenase (acetylating) / methylmalonate-semialdehyde dehydrogenase: mmsA-1 (BTH_I3333), mmsA-2 (BTH_II1657), mmsA-3 (BTH_II1801).
* 3-Oxopropanoate <=> Acetyl-CoA. 3-Oxopropanoate + CoA + NADP+ <=> Acetyl-CoA + CO2 + NADPH + H+ (R00706, EC 1.2.1.18). Catalysed by malonate-semialdehyde dehydrogenase (acetylating) / methylmalonate-semialdehyde dehydrogenase: mmsA-1, mmsA-2, mmsA-3.
* Reduced FMN <=> FMN. Reduced FMN + NAD+ <=> FMN + NADH + H+ (R05705, EC 1.5.1.36). Catalysed by flavin reductase (NADH): hpaC (BTH_II0316).
* D-Altronate <=> 2-Dehydro-3-deoxy-D-gluconate. D-Altronate <=> 2-Dehydro-3-deoxy-D-gluconate + H2O (R01540, EC 4.2.1.7). Catalysed by altronate dehydratase large subunit: dehydratase (BTH_II1606).
* 3-Aminopropanal <=> beta-Alanine. 3-Aminopropanal + NAD+ + H2O <=> beta-Alanine + NADH + H+ (R00904, EC 1.2.1.3). Catalysed by aldehyde dehydrogenase (NAD+): BTH_I0877, BTH_I2271.
* 8-Amino-7-(carboxyamino)nonanoate <=> Dethiobiotin. 8-Amino-7-(carboxyamino)nonanoate + ATP <=> Dethiobiotin + ADP + Orthophosphate (R12934, EC 6.3.3.3). Catalysed by dethiobiotin synthetase: BTH_I0338.
* L-Histidine <=> Hercynine. L-Histidine + 3 S-Adenosyl-L-methionine + H+ <=> Hercynine + 3 S-Adenosyl-L-homocysteine (R01169, EC 2.1.1.44). Catalysed by L-histidine Nalpha-methyltransferase: BTH_II1712.
* 1D-myo-Inositol 3-phosphate <=> myo-Inositol. 1D-myo-Inositol 3-phosphate + H2O <=> myo-Inositol + Orthophosphate (R01187, EC 3.1.3.25). Catalysed by myo-inositol-1(or 4)-monophosphatase: BTH_I1934.
* Glycerone <=> Glycerone phosphate. ATP + Glycerone <=> ADP + Glycerone phosphate (R01011, EC 2.7.1.29). Catalysed by triose/dihydroxyacetone kinase / FAD-AMP lyase (cyclizing): BTH_I2329.

This pathway is Metabolic pathways - Burkholderia thailandensis E264.
KEGG pathway bte01100
